AGORA 1.03 Lactobacillus ultunensis DSM 16047: Galactose metabolism
Organism: Lactobacillus ultunensis DSM 16047
6 reactions and 11 genes.

- H2O + Lactose => D-Galactose + D-glucose in the cytosol. b-galactosidase (EC 3.2.1.108, 3.2.1.23), encoded by 525365.3.peg.1469 or (525365.3.peg.1472 and 525365.3.peg.1473).
- ATP + D-Galactose => ADP + (2R,3R,4S,5R,6R)-3,4,5-trihydroxy-6-(hydroxymethyl)oxan-2-yl phosphate + H+ in the cytosol. Galactokinase, encoded by 525365.3.peg.1468.
- (2R,3R,4S,5R,6R)-3,4,5-trihydroxy-6-(hydroxymethyl)oxan-2-yl phosphate + H+ + UTP <=> Diphosphate + UDP-D-galactose(2-) in the cytosol. Galactose-1-Phosphate Uridylyltransferase (EC 2.7.7.10, 2.7.7.64), encoded by 525365.3.peg.1467 or 525365.3.peg.632 or 525365.3.peg.838.
- UDPglucose <=> UDP-D-galactose(2-) in the cytosol. UDPglucose 4-Epimerase (EC 5.1.3.2), encoded by 525365.3.peg.1474.
- (2R,3R,4S,5R,6R)-3,4,5-trihydroxy-6-(hydroxymethyl)oxan-2-yl phosphate + UDPglucose <=> D-Glucose 1-phosphate + UDP-D-galactose(2-) in the cytosol. UDPglucose-Hexose-1-Phosphate Uridylyltransferase (EC 2.7.7.12), no gene assigned.
- D-Glucose 1-phosphate + H+ + UTP <=> Diphosphate + UDPglucose in the cytosol. UTP-Glucose-1-Phosphate Uridylyltransferase, encoded by (525365.3.peg.1633 and 525365.3.peg.1639) or 525365.3.peg.680.